A KEGG organism pathway
Organism: Francisella tularensis subsp. mediasiatica FSC147 (Prokaryotes > Bacteria > other Gammaproteobacteria > Francisella)
Genes are placed on KEGG's reference pathway by orthology. The organism may not use every step.

[Reaction sequence 1 (genes listed for only part of it)]
1) D-Glyceraldehyde 3-phosphate + Pyruvate <=> 1-Deoxy-D-xylulose 5-phosphate. Pyruvate + D-Glyceraldehyde 3-phosphate <=> 1-Deoxy-D-xylulose 5-phosphate + CO2 (R05636, EC 2.2.1.7). Catalysed by 1-deoxy-D-xylulose-5-phosphate synthase: dxs (FTM_0932).
2) 1-Deoxy-D-xylulose 5-phosphate => 2-C-Methyl-D-erythritol 4-phosphate. 2-C-Methyl-D-erythritol 4-phosphate + NADP+ <=> 1-Deoxy-D-xylulose 5-phosphate + NADPH + H+ (R05688, EC 1.1.1.267). Catalysed by 1-deoxy-D-xylulose-5-phosphate reductoisomerase: dxr (FTM_0324).
3) 2-C-Methyl-D-erythritol 4-phosphate => 4-(Cytidine 5'-diphospho)-2-C-methyl-D-erythritol. 2-C-Methyl-D-erythritol 4-phosphate + CTP <=> 4-(Cytidine 5'-diphospho)-2-C-methyl-D-erythritol + Diphosphate (R05633, EC 2.7.7.60). Catalysed by 2-C-methyl-D-erythritol 4-phosphate cytidylyltransferase: ispD (FTM_1371).
4) 4-(Cytidine 5'-diphospho)-2-C-methyl-D-erythritol => 2-Phospho-4-(cytidine 5'-diphospho)-2-C-methyl-D-erythritol. 4-(Cytidine 5'-diphospho)-2-C-methyl-D-erythritol + ATP <=> 2-Phospho-4-(cytidine 5'-diphospho)-2-C-methyl-D-erythritol + ADP (R05634, EC 2.7.1.148). Catalysed by 4-diphosphocytidyl-2-C-methyl-D-erythritol kinase: ispE (FTM_1592).
5) 2-Phospho-4-(cytidine 5'-diphospho)-2-C-methyl-D-erythritol => 2-C-Methyl-D-erythritol 2,4-cyclodiphosphate. 2-Phospho-4-(cytidine 5'-diphospho)-2-C-methyl-D-erythritol <=> 2-C-Methyl-D-erythritol 2,4-cyclodiphosphate + CMP (R05637, EC 4.6.1.12). Catalysed by 2-C-methyl-D-erythritol 2,4-cyclodiphosphate synthase: ispF (FTM_1296).
6) 2-C-Methyl-D-erythritol 2,4-cyclodiphosphate => 1-Hydroxy-2-methyl-2-butenyl 4-diphosphate. 2-C-Methyl-D-erythritol 2,4-cyclodiphosphate + 2 Reduced ferredoxin <=> 1-Hydroxy-2-methyl-2-butenyl 4-diphosphate + H2O + 2 Oxidized ferredoxin (R08689, EC 1.17.7.1). Catalysed by (E)-4-hydroxy-3-methylbut-2-enyl-diphosphate synthase: ispG (FTM_0682). Alternatively: 1-Hydroxy-2-methyl-2-butenyl 4-diphosphate + H2O + Oxidized flavodoxin <=> 2-C-Methyl-D-erythritol 2,4-cyclodiphosphate + Reduced flavodoxin (R10859, EC 1.17.7.3). Catalysed by (E)-4-hydroxy-3-methylbut-2-enyl-diphosphate synthase: ispG.
7) 1-Hydroxy-2-methyl-2-butenyl 4-diphosphate => Isopentenyl diphosphate. 1-Hydroxy-2-methyl-2-butenyl 4-diphosphate + 2 Reduced ferredoxin + 2 H+ <=> Isopentenyl diphosphate + 2 Oxidized ferredoxin + H2O (R05884, EC 1.17.7.4). Catalysed by 4-hydroxy-3-methylbut-2-en-1-yl diphosphate reductase: lytB (FTM_0425).
8) Isopentenyl diphosphate <=> Dimethylallyl diphosphate. Reaction R01123. No gene is listed for this step.

[Reaction sequence 2 (genes listed for only part of it)]
1) Dimethylallyl diphosphate + Isopentenyl diphosphate => Geranyl diphosphate. Dimethylallyl diphosphate + Isopentenyl diphosphate <=> Diphosphate + Geranyl diphosphate (R01658, EC 2.5.1.1). Catalysed by farnesyl diphosphate synthase: ispA (FTM_0337).
2) Geranyl diphosphate + Isopentenyl diphosphate => trans,trans-Farnesyl diphosphate. Geranyl diphosphate + Isopentenyl diphosphate <=> Diphosphate + trans,trans-Farnesyl diphosphate (R02003, EC 2.5.1.10). Catalysed by farnesyl diphosphate synthase: ispA.
3) trans,trans-Farnesyl diphosphate + Isopentenyl diphosphate => Geranylgeranyl diphosphate. Reaction R02061. No gene is listed for this step.

[Further reactions]
- 1-Hydroxy-2-methyl-2-butenyl 4-diphosphate => Dimethylallyl diphosphate. Dimethylallyl diphosphate + 2 Oxidized ferredoxin + H2O <=> 1-Hydroxy-2-methyl-2-butenyl 4-diphosphate + 2 Reduced ferredoxin + 2 H+ (R08210, EC 1.17.7.4). Catalysed by 4-hydroxy-3-methylbut-2-en-1-yl diphosphate reductase: lytB.
- trans,trans-Farnesyl diphosphate => di-trans,poly-cis-Undecaprenyl diphosphate. trans,trans-Farnesyl diphosphate + 8 Isopentenyl diphosphate <=> di-trans,poly-cis-Undecaprenyl diphosphate + 8 Diphosphate (R06447, EC 2.5.1.31). Catalysed by undecaprenyl diphosphate synthase: uppS (FTM_1535).
- trans,trans-Farnesyl diphosphate => all-trans-Octaprenyl diphosphate. trans,trans-Farnesyl diphosphate + 5 Isopentenyl diphosphate <=> all-trans-Octaprenyl diphosphate + 5 Diphosphate (R09248, EC 2.5.1.90). Catalysed by octaprenyl-diphosphate synthase: ispB (FTM_0906).

[Compounds on the reference map, across all species]
Pyruvate; Acetyl-CoA; D-Glyceraldehyde 3-phosphate; Isopentenyl diphosphate; Dimethylallyl diphosphate; Acetoacetyl-CoA; Geranyl diphosphate; Geranylgeranyl diphosphate; (S)-3-Hydroxy-3-methylglutaryl-CoA; (R)-Mevalonate; trans,trans-Farnesyl diphosphate; (R)-5-Phosphomevalonate; (2E,6E)-Farnesol; (R)-5-Diphosphomevalonate; all-trans-Hexaprenyl diphosphate; cis-1,4-Polyisoprene; 2-trans,6-trans-Farnesal; all-trans-Nonaprenyl diphosphate; all-trans-Octaprenyl diphosphate; all-trans-Heptaprenyl diphosphate; Protein C-terminal S-farnesyl-L-cysteine; di-trans,poly-cis-Undecaprenyl diphosphate; Protein C-terminal S-farnesyl-L-cysteine methyl ester; Phytyl diphosphate; ditrans,polycis-Polyprenyl diphosphate; Polyprenol; 2-C-Methyl-D-erythritol 4-phosphate; 4-(Cytidine 5'-diphospho)-2-C-methyl-D-erythritol; 2-Phospho-4-(cytidine 5'-diphospho)-2-C-methyl-D-erythritol; 1-Deoxy-D-xylulose 5-phosphate; 2-C-Methyl-D-erythritol 2,4-cyclodiphosphate; 1-Hydroxy-2-methyl-2-butenyl 4-diphosphate; Isoprene; 2-cis,6-trans-Farnesyl diphosphate; all-trans-Decaprenyl diphosphate; trans,octacis-Decaprenyl diphosphate; Farnesylcysteine; 2-cis,6-cis-Farnesyl diphosphate; tritrans,heptacis-Undecaprenyl diphosphate; trans,polycis-Polyprenyl diphosphate; S-Farnesyl protein; trans,trans-Farnesyl phosphate; Isopentenyl phosphate; (R)-Mevalonate 3-phosphate; (R)-Mevalonate 3,5-bisphosphate; trans-Anhydromevalonate 5-phosphate

Name of this pathway: Terpenoid backbone biosynthesis - Francisella tularensis subsp. mediasiatica FSC147
KEGG pathway ftm00900
Class: Metabolism > Metabolism of terpenoids and polyketides

Terpenoids, also known as isoprenoids, are a large class of natural products consisting of isoprene (C5) units. There are two biosynthetic pathways, the mevalonate pathway and the non-mevalonate pathway or the MEP/DOXP pathway, for the terpenoid building blocks: isopentenyl diphosphate (IPP) and dimethylallyl diphosphate (DMAPP). The action of prenyltransferases then generates higher-order building blocks: geranyl diphosphate (GPP), farsenyl diphosphate (FPP), and geranylgeranyl diphosphate (GGPP), which are the precursors of monoterpenoids (C10), sesquiterpenoids (C15), and diterpenoids (C20), respectively. Condensation of these building blocks gives rise to the precursors of sterols (C30) and carotenoids (C40). The MEP/DOXP pathway is absent in higher animals and fungi, but in green plants the MEP/DOXP and mevalonate pathways co-exist in separate cellular compartments. The MEP/DOXP pathway, operating in the plastids, is responsible for the formation of essential oil monoterpenes and linalyl acetate, some sesquiterpenes, diterpenes, and carotenoids and phytol. The mevalonate pathway, operating in the cytosol, gives rise to triterpenes, sterols, and most sesquiterpenes.

[Related pathways]
- Glycolysis / Gluconeogenesis; Ubiquinone and other terpenoid-quinone biosynthesis; Cysteine and methionine metabolism
